1311.983 (emmamglass/PATHGENN): One carbon pool by folate
Organism: Streptococcus agalactiae
13 reactions and 11 genes.
The model file names no subsystems; reactions are grouped by the subsystem or pathway that their identifiers have in BiGG, VMH, KEGG or MetaCyc, so a group may be only a fragment of its pathway.
Identifiers like led:BBK82_43710 are KEGG genes, often of other species, which seem to stand in for this genome's matching genes.

- 5-Formyltetrahydrofolate + H+ -> H2O + 5-10-Methenyltetrahydrofolate in the cytosol. RXN-6321 (EC 2.1.2.10), encoded by led:BBK82_43710.
- H+ + 10-Formyltetrahydrofolate <-> H2O + 5-10-Methenyltetrahydrofolate in the cytosol. Methenyltetrahydrofolate Cyclohydrolase (EC 3.5.4.9), encoded by sag:SAG0494.
- NADPH + 5-10-Methenyltetrahydrofolate <-> NADP + 5-10-Methylenetetrahydrofolate in the cytosol. Methylenetetrahydrofolate Dehydrogenase (Nadp+) (EC 1.5.1.5), encoded by sag:SAG0494.
- 2 H+ + Tetrahydrofolate + N-Formyl-GAR <-> H2O + 5-10-Methenyltetrahydrofolate + GAR in the cytosol. N2-Formyl-N1-(5-phospho-D-ribosyl)glycinamide formyltransferase (EC 2.1.2.2), encoded by san:gbs0027.
- ATP + 5-Formyltetrahydrofolate -> ADP + Phosphate + 5-10-Methenyltetrahydrofolate in the cytosol. 5-Formyltetrahydrofolate Cyclo-Ligase (EC 6.3.3.2), encoded by sag:SAG0403 or rum:CK1_06990 or lcn:C270_04450.
- Folate + 2 NADPH + 2 H+ <-> 2 NADP + Tetrahydrofolate in the cytosol. 5,6,7,8-Tetrahydrofolate:Nadp+ Oxidoreductase (EC 1.5.1.3), encoded by sag:SAG1314.
- NADP + Tetrahydrofolate <-> NADPH + H+ + Dihydrofolate in the cytosol. 5,6,7,8-tetrahydrofolate:NADP+ oxidoreductase (EC 1.5.1.3), encoded by sag:SAG1314.
- Dihydrofolate + NAD <-> NADH + H+ + Folate in the cytosol. Dihydrofolate:NAD+ oxidoreductase (EC 1.5.1.3), encoded by sag:SAG1314.
- 2 NAD + Tetrahydrofolate <-> 2 NADH + 2 H+ + Folate in the cytosol. 5,6,7,8-Tetrahydrofolate:NAD+ oxidoreductase (EC 1.5.1.3), encoded by sag:SAG1314.
- NADP + Dihydrofolate <-> NADPH + H+ + Folate in the cytosol. Dihydrofolate:NADP+ oxidoreductase (EC 1.5.1.3), encoded by sag:SAG1314.
- NADH + H+ + Dihydrofolate <-> NAD + Tetrahydrofolate in the cytosol. 5,6,7,8-Tetrahydrofolate:NAD+ oxidoreductase (EC 1.5.1.3), encoded by sag:SAG1314.
- L-Methionyl-tRNA + 10-Formyltetrahydrofolate <-> N-Formylmethionyl-tRNA + H+ + Tetrahydrofolate in the cytosol. 10-Formyltetrahydrofolate:L-methionyl-tRNA N-formyltransferase (EC 2.1.2.9), encoded by eat:EAT1b_2867 or sag:SAG0316 or ean:Eab7_1776.
- ATP + Formate + Tetrahydrofolate <-> ADP + Phosphate + 10-Formyltetrahydrofolate in the cytosol. Formate--Tetrahydrofolate Ligase (EC 6.3.4.3), encoded by sagm:BSA_11280.